Dethiosulfovibrio_0 (cgj-tang/MAMBO_MCMC_run): genome-scale metabolic model of Dethiosulfovibrio peptidovorans DSM 11002
File Dethiosulfovibrio_0.xml in the GitHub repository cgj-tang/MAMBO_MCMC_run.

The model has 1130 reactions, 1245 metabolites and 588 genes. Metabolites by compartment: cytosol_0 1149, extracellular_0 96.
The model file names no subsystems; reactions are grouped by the subsystem or pathway that their identifiers have in BiGG, VMH, KEGG or MetaCyc, so a group may be only a fragment of its pathway.

Subsystems (reactions, genes):
- Reactions with no subsystem: 284, 217
- Transport: 99, 73
- Exchange and demand reactions: 98, 0
- Purine metabolism: 47, 37
- Pyrimidine metabolism: 39, 34
- Porphyrin and chlorophyll metabolism: 31, 18
- Arginine and proline metabolism: 24, 25
- Glycine, serine and threonine metabolism: 24, 43
- Fatty acid biosynthesis: 19, 12
- Phenylalanine, tyrosine and tryptophan biosynthesis: 18, 19
- Lipopolysaccharide biosynthesis: 18, 12
- Glycolysis / Gluconeogenesis: 16, 20
- Histidine metabolism: 14, 18
- Amino sugar and nucleotide sugar metabolism: 14, 11
- Terpenoid backbone biosynthesis: 12, 6
- Nicotinate and nicotinamide metabolism: 12, 10
- Folate biosynthesis: 11, 6
- Cysteine and methionine metabolism: 11, 12
- Pantothenate and CoA biosynthesis: 11, 14
- Fatty acid elongation: 11, 2
- Alanine, aspartate and glutamate metabolism: 11, 15
- Valine, leucine and isoleucine biosynthesis: 10, 6
- One carbon pool by folate: 10, 9
- Fructose and mannose metabolism: 9, 7
- Riboflavin metabolism: 9, 7
- Lysine biosynthesis: 9, 7
- Ubiquinone and other terpenoid-quinone biosynthesis: 9, 8
- Thiamine metabolism: 8, 7
- Starch and sucrose metabolism: 8, 7
- Propanoate metabolism: 7, 10
- Vitamin B6 metabolism: 7, 7
- Glyoxylate and dicarboxylate metabolism: 7, 6
- Pentose phosphate pathway: 7, 9
- Pyruvate metabolism: 7, 11
- Naphthalene degradation: 7, 6
- Pentose and glucuronate interconversions: 6, 7
- Phenylalanine metabolism: 6, 8
- Anthocyanin biosynthesis: 6, 1
- Valine, leucine and isoleucine degradation: 6, 4
- Peptidoglycan biosynthesis: 5, 3
- Ether lipid metabolism: 5, 3
- Streptomycin biosynthesis: 5, 3
- Lysine degradation: 5, 4
- beta-Alanine metabolism: 5, 5
- Primary bile acid biosynthesis: 4, 1
- Glycerophospholipid metabolism: 4, 3
- Sphingolipid metabolism: 4, 2
- Phenylpropanoid biosynthesis: 4, 1
- D-Glutamine and D-glutamate metabolism: 4, 4
- Aminobenzoate degradation: 4, 4
- Butanoate metabolism: 4, 6
- Glutathione metabolism: 4, 10
- Limonene and pinene degradation: 3, 2
- Glycerolipid metabolism: 3, 7
- Ascorbate and aldarate metabolism: 3, 3
- Taurine and hypotaurine metabolism: 3, 3
- Fatty Acid Degradation: 3, 7
- Geraniol degradation: 3, 1
- Benzoate degradation: 3, 2
- Citrate cycle (TCA cycle): 3, 3
- Synthesis and degradation of ketone bodies: 3, 3
- superpathway of chorismate metabolism: 3, 1
- Polycyclic aromatic hydrocarbon degradation: 3, 2
- Drug metabolism - cytochrome P450: 3, 5
- Tryptophan metabolism: 3, 2
- Xylene degradation: 3, 2
- Methane metabolism: 2, 2
- Cyanoamino acid metabolism: 2, 3
- Galactose metabolism: 2, 3
- L-lysine biosynthesis V: 2, 3
- Tyrosine metabolism: 2, 6
- Chloroalkane and chloroalkene degradation: 2, 5
- adenosylcobalamin biosynthesis II (aerobic): 2, 1
- D-Alanine metabolism: 2, 2
- Carotenoid biosynthesis: 2, 1
- Inositol phosphate metabolism: 2, 2
- Zeatin biosynthesis: 2, 1
- long-chain fatty acid activation: 2, 2
- Drug metabolism - other enzymes: 2, 2
- Lipid A-core biosynthesis (E. coli K-12): 2, 0
- Biosynthesis of siderophore group nonribosomal peptides: 1, 1
- Flavone and flavonol biosynthesis: 1, 1
- superpathway of purines degradation in plants: 1, 1
- Ethylbenzene degradation: 1, 1
- Phosphonate and phosphinate metabolism: 1, 1
- 2-deoxy-D-glucose 6-phosphate degradation: 1, 1
- poly(ribitol phosphate) wall teichoic acid biosynthesis I (B. subtilis): 1, 1
- fructan biosynthesis: 1, 1
- citrate lyase activation: 1, 2
- catechol degradation to beta-ketoadipate: 1, 1
- Clavulanic acid biosynthesis: 1, 1
- Lipoic acid metabolism: 1, 1
- Indole alkaloid biosynthesis: 1, 2
- DDT degradation: 1, 1
- Nitrogen metabolism: 1, 1
- rubber biosynthesis: 1, 1
- Biotin metabolism: 1, 4
- sophoraflavanone G biosynthesis: 1, 1
- Tropane, piperidine and pyridine alkaloid biosynthesis: 1, 2
- Steroid biosynthesis: 1, 1
- superpathway of phospholipid biosynthesis II (plants): 1, 1
- Dioxin degradation: 1, 1
- acetoin degradation: 1, 4
- phenylmercury acetate degradation: 1, 1
- Selenocompound metabolism: 1, 1
- Metabolism of xenobiotics by cytochrome P450: 1, 5
- Glycosphingolipid biosynthesis - ganglio series: 1, 1
- Retinol metabolism: 1, 5
- Carbon fixation in photosynthetic organisms: 1, 3
- Sesquiterpenoid and triterpenoid biosynthesis: 1, 1
- Atrazine degradation: 1, 1
- Styrene degradation: 1, 1
- trehalose biosynthesis I: 1, 1
- arsenic detoxification (mammals): 1, 2
- superpathway of histidine, purine, and pyrimidine biosynthesis: 1, 2
- sedoheptulose bisphosphate bypass: 1, 1
- L-cysteine degradation III: 1, 1
- Monoterpenoid biosynthesis: 1, 1
- 2'-deoxymugineic acid phytosiderophore biosynthesis: 1, 1
- superpathway of (Kdo)2-lipid A biosynthesis: 1, 0
- L-leucine degradation I: 1, 0

Biomass reaction GramNegativeBiomass auto biomass: 35.5403 H2O + 40.1102 ATP + 0.00309647 NAD + 0.00309647 NADP + 0.00309647 CoA + 0.00309647 FAD + 0.00309647 Pyridoxal phosphate + 0.00309647 S-Adenosyl-L-methionine + 0.219088 L-Glutamate + 0.00309647 Heme + 0.00309647 Mn2+ + 0.50987 Glycine + 0.00309647 Zn2+ + 0.427934 L-Alanine + 0.135407 GTP + 0.285438 L-Lysine + 0.200831 L-Aspartate + 0.00309647 GSH + 0.00309647 Sulfate + 0.246697 L-Arginine + 0.0841036 CTP + 0.219088 L-Glutamine + 0.179456 L-Serine + 0.00309647 TPP + 0.00309647 Cu2+ + 0.127801 L-Methionine + 0.0908319 UTP + 0.00309647 Ca2+ + 0.0472019 L-Tryptophan + 0.154519 L-Phenylalanine + 0.120677 L-Tyrosine + 0.0761465 L-Cysteine + 0.00309647 Tetrahydrofolate + 0.00309647 Cl- + 0.375389 L-Leucine + 0.0146102 dATP + 0.00309647 Putrescine + 0.0792636 L-Histidine + 0.184355 L-Proline + 0.200831 L-Asparagine + 0.00309647 Co2+ + 0.352233 L-Valine + 0.211073 L-Threonine + 0.00309647 Calomide + 0.00309647 10-Formyltetrahydrofolate + 0.00309647 K+ + 0.00309647 Riboflavin + 0.0174297 dGTP + 0.00309647 Mg + 0.00309647 Spermidine + 0.241799 L-Isoleucine + 0.00309647 5-Methyltetrahydrofolate + 0.0174297 dCTP + 0.0146102 TTP + 0.00309647 Siroheme + 0.0250106 Bactoprenyl diphosphate + 0.00309647 Fe2+ + 0.00309647 fe3 + 0.00309647 ACP + 0.00309647 2-Demethylmenaquinone 8 + 0.0250106 core oligosaccharide lipid A + 0.00309647 Menaquinone 8 + 0.010648 phosphatidylethanolamine dioctadecanoyl + 0.010648 Phosphatidylglycerol dioctadecanoyl + 0.00309647 Ubiquinone-8 + 0.0250106 Peptidoglycan polymer (n subunits) + 0.010648 Diisoheptadecanoylphosphatidylethanolamine + 0.010648 Dianteisoheptadecanoylphosphatidylethanolamine + 0.010648 Diisoheptadecanoylphosphatidylglycerol + 0.010648 Dianteisoheptadecanoylphosphatidylglycerol + 0.010648 Stearoylcardiolipin (B. subtilis) + 0.010648 Isoheptadecanoylcardiolipin (B. subtilis) + 0.010648 Anteisoheptadecanoylcardiolipin (B. subtilis) + Protein biosynthesis + DNA replication + RNA transcription => 40 ADP + 39.9969 Phosphate + 0.484598 PPi + 40 H+ + 0.00309647 Dimethylbenzimidazole + 0.00309647 Cobinamide + Biomass + 0.00309647 apo-ACP + 0.0250106 Peptidoglycan polymer (n-1 subunits)